Pathway: Quorum sensing - Helicobacter pylori Rif1
KEGG pathway her02024
Organism: Helicobacter pylori Rif1 (Prokaryotes > Bacteria > Campylobacterota > Helicobacter)
Projected from a reference pathway through KEGG orthologs, so not all of it need apply to this organism.
Class: Cellular Processes > Cellular community - prokaryotes

Quorum sensing (QS) is a regulatory system that allows bacteria to share information about cell density and adjust gene expression accordingly. All QS bacteria produce and release chemical signal molecules called autoinducers (AIs) that increase in concentration as a function of cell density. The most commonly studied AIs belong to one of the following three categories: acylated homoserine lactones, also referred to as AI-1, used by Gram-negative bacteria; peptide signals, used by Gram-positive bacteria; and AI-2, used by both Gram-negative and Gram-positive bacteria. QS can be divided into at least 4 steps: production of AIs by the bacterial cell; release of AIs, either actively or passively, into the surrounding environment; recognition of AIs by specific receptors; and leading to changes in gene regulation once they exceed a threshold concentration. The processes controlled by QS include virulence, competence, conjugation, antibiotic production, motility, sporulation, and biofilm formation.

[Interactions and regulation (reference wiring, genes placed by orthology)]
- C695_00515 [luxS] is linked to R-THMF (relation type not given).

[Genes]
- C695_00515: S-ribosylhomocysteinase [K07173; EC 4.4.1.21]
- C695_06635: anthranilate synthase component I [K01657; EC 4.1.3.27]
- C695_06630: anthranilate synthase component II [K01658; EC 4.1.3.27]
- C695_00660: phospho-2-dehydro-3-deoxyheptonate aldolase [K01626; EC 2.5.1.54]
- ribA (C695_04115): GTP cyclohydrolase II [K01497; EC 3.5.4.25]
- C695_07815: riboflavin biosynthesis protein (ribG) [K11752; EC 3.5.4.26, 1.1.1.193]
- C695_07525: membrane protein insertase [K03217]
- secE (C695_06240): preprotein translocase subunit SecE [K03073]
- secG (C695_06495): preprotein translocase subunit SecG [K03075]
- secY (C695_06725): preprotein translocase subunit SecY [K03076]
- yajC (C695_08055): preprotein translocase subunit YajC [K03210]
- C695_04035: preprotein translocase subunit SecA [K03070; EC 7.4.2.8]
- C695_03930: signal recognition particle-docking protein FtsY [K03110]
- C695_05955: signal recognition particle protein [K03106; EC 3.6.5.4]

[Compounds on the reference map, across all species]
Oxygen; Orthophosphate; Sulfate; Succinate semialdehyde; 4-Aminobutanoate; L-Noradrenaline; L-Adrenaline; L-Fucose; N-Butyryl-L-homoserine lactone; N-(3-Oxooctanoyl)homoserine lactone; N-Heptanoylhomoserine lactone; N-(3-Hydroxy-7-cis-tetradecenoyl)homoserine lactone; 2-Heptyl-3-hydroxy-quinolone; AI-2; 3',5'-Cyclic diGMP; CAI-1; N-Acyl-L-homoserine lactone; cis-11-Methyl-2-dodecenoic acid; 2-Heptyl-4(1H)-quinolone; N-(4-Coumaroyl)-L-homoserine lactone; (4S)-4-Hydroxy-5-phosphooxypentane-2,3-dione; N-(3-Hydroxybutanoyl)-L-homoserine lactone; N-Hexanoyl-L-homoserine lactone; N-(3-Oxohexanoyl)-L-homoserine lactone; N-Octanoyl-L-homoserine lactone; N-3-Hydroxyoctanoyl-L-homoserine lactone; N-3-Oxo-dodecanoyl-L-homoserine lactone; cis-2-Dodecenoic acid; AIP-1; CSP; CSP; Blp; SHP2; SHP3; cCF10; iCF10; cAD1; iAD1; ComX pheromone; PhrA pentapeptide; PhrC pentapeptide; PhrE pentapeptide; PhrF pentapeptide; PhrG pentapeptide; PhrH pentapeptide; PhrK pentapeptide; NprX peptide; PapR peptide; AIP-2; AIP-3; AIP-4; AgrD peptide; AgrD1 peptide; GBAP; R-THMF

[Related pathways]
- Flagellar assembly
